Chlorocyclohexane and chlorobenzene degradation - Rhizobium sp. Pop5
KEGG pathway rhip00361
Organism: Rhizobium sp. Pop5 (Prokaryotes > Bacteria > Alphaproteobacteria > Rhizobium)
Genes are placed on KEGG's reference pathway by orthology. The organism may not use every step.
Only part of this genome's gene assignments is listed here.
Class: Metabolism > Xenobiotics biodegradation and metabolism

Reactions
* Chloroacetic acid => Glycolate. Chloroacetic acid + H2O <=> Glycolate + Hydrochloric acid (R05287, EC 3.8.1.2). Catalysed by 2-haloacid dehalogenase: NE852_31250, NE852_31270.
